One subsystem of bin14_IDBA_re-assembly_contigs.fa_assembly.RAST.mdl (vicru93/Community-scale-metabolic-modelling-in-AD), a genome-scale metabolic model of an organism or community that the file does not name: 17 reactions and 38 genes.
The model file names no subsystems; reactions are grouped by the subsystem or pathway that their identifiers have in BiGG, VMH, KEGG or MetaCyc, so a group may be only a fragment of its pathway.

- ATP + L-Aspartate <-> ADP + 4-Phospho-L-aspartate in the cytosol. ATP:L-aspartate 4-phosphotransferase (EC 2.7.2.4), encoded by bin14_IDBA_re-assembly_contigs.fa_assembly.RAST.CDS.719_mRNA and bin14_IDBA_re-assembly_contigs.fa_assembly.RAST.CDS.849_mRNA and bin14_IDBA_re-assembly_contigs.fa_assembly.RAST.CDS.1661 and bin14_IDBA_re-assembly_contigs.fa_assembly.RAST.CDS.719 and bin14_IDBA_re-assembly_contigs.fa_assembly.RAST.CDS.849. Rhea 23779; KEGG R00480; MetaNetX MNXR96085.
- NADPH + H+ + 4-Phospho-L-aspartate -> NADP + Phosphate + L-Aspartate4-semialdehyde in the cytosol. L-Aspartate-4-semialdehyde:NADP+ oxidoreductase (phosphorylating) (EC 1.2.1.11), encoded by bin14_IDBA_re-assembly_contigs.fa_assembly.RAST.CDS.24_mRNA and bin14_IDBA_re-assembly_contigs.fa_assembly.RAST.CDS.24. Rhea 24287; KEGG R02291; MetaNetX MNXR96039.
- NAD + L-Homoserine <-> NADH + H+ + L-Aspartate4-semialdehyde in the cytosol. L-Homoserine:NAD+ oxidoreductase (EC 1.1.1.3), encoded by bin14_IDBA_re-assembly_contigs.fa_assembly.RAST.CDS.1661. Rhea 15760; KEGG R01773; MetaNetX MNXR100735.
- NADP + L-Homoserine <-> NADPH + H+ + L-Aspartate4-semialdehyde in the cytosol. L-Homoserine:NADP+ oxidoreductase (EC 1.1.1.3), encoded by bin14_IDBA_re-assembly_contigs.fa_assembly.RAST.CDS.1661. Rhea 15759, 15764; KEGG R01775; MetaNetX MNXR100734.
- H2O + phosphoserine -> Phosphate + L-Serine in the cytosol. O-phospho-L-serine phosphohydrolase (EC 3.1.3.3), encoded by bin14_IDBA_re-assembly_contigs.fa_assembly.RAST.CDS.1546 and bin14_IDBA_re-assembly_contigs.fa_assembly.RAST.CDS.1720 and bin14_IDBA_re-assembly_contigs.fa_assembly.RAST.CDS.1787 and bin14_IDBA_re-assembly_contigs.fa_assembly.RAST.CDS.1787_mRNA and bin14_IDBA_re-assembly_contigs.fa_assembly.RAST.CDS.1546_mRNA and bin14_IDBA_re-assembly_contigs.fa_assembly.RAST.CDS.1720_mRNA. Rhea 24874, 21209; KEGG R00582; MetaNetX MNXR103260.
- L-Serine -> NH3 + Pyruvate in the cytosol. L-serine ammonia-lyase (EC 4.3.1.19, 4.3.1.17), encoded by bin14_IDBA_re-assembly_contigs.fa_assembly.RAST.CDS.1690_mRNA and bin14_IDBA_re-assembly_contigs.fa_assembly.RAST.CDS.1690. Rhea 19172, 19170; KEGG R00220; MetaNetX MNXR104339.
- H2O + Glycine + 5-10-Methylenetetrahydrofolate <-> L-Serine + Tetrahydrofolate in the cytosol. 5,10-Methylenetetrahydrofolate:glycine hydroxymethyltransferase (EC 2.1.2.1), encoded by bin14_IDBA_re-assembly_contigs.fa_assembly.RAST.CDS.1007_mRNA and bin14_IDBA_re-assembly_contigs.fa_assembly.RAST.CDS.1007. Rhea 15484; KEGG R00945; MetaNetX MNXR141852, MNXR139018.
- L-Serine + Indoleglycerol phosphate -> H2O + L-Tryptophan + Glyceraldehyde3-phosphate in the cytosol. L-serine hydro-lyase [adding 1-C-(indol-3-yl)glycerol 3-phosphate; L-tryptophan and glyceraldehyde-3-phosphate-forming] (EC 4.2.1.20), encoded by bin14_IDBA_re-assembly_contigs.fa_assembly.RAST.CDS.109_mRNA and bin14_IDBA_re-assembly_contigs.fa_assembly.RAST.CDS.110 and bin14_IDBA_re-assembly_contigs.fa_assembly.RAST.CDS.109 and bin14_IDBA_re-assembly_contigs.fa_assembly.RAST.CDS.110_mRNA. Rhea 10535, 10533; KEGG R02722; MetaNetX MNXR104343.
- Tetrahydrofolate + S-Aminomethyldihydrolipoylprotein -> NH3 + 5-10-Methylenetetrahydrofolate + Dihydrolipolprotein in the cytosol. S-aminomethyldihydrolipoylprotein:(6S)-tetrahydrofolate aminomethyltransferase (ammonia-forming) (EC 2.1.2.10), encoded by bin14_IDBA_re-assembly_contigs.fa_assembly.RAST.CDS.194_mRNA and bin14_IDBA_re-assembly_contigs.fa_assembly.RAST.CDS.70_mRNA and bin14_IDBA_re-assembly_contigs.fa_assembly.RAST.CDS.70 and bin14_IDBA_re-assembly_contigs.fa_assembly.RAST.CDS.194. Rhea 16948; KEGG R04125; MetaNetX MNXR142211, MNXR139249.
- NAD + Dihydrolipolprotein <-> NADH + H+ + Lipoylprotein in the cytosol. dihydrolipoylprotein:NAD+ oxidoreductase (EC 1.8.1.4), encoded by bin14_IDBA_re-assembly_contigs.fa_assembly.RAST.CDS.683. KEGG R03815; MetaNetX MNXR100069.
- Glycine + H+ + Lipoylprotein -> CO2 + S-Aminomethyldihydrolipoylprotein in the cytosol. glycine:lipoylprotein oxidoreductase (decarboxylating and acceptor-aminomethylating) (EC 1.4.4.2), encoded by bin14_IDBA_re-assembly_contigs.fa_assembly.RAST.CDS.1849_mRNA and bin14_IDBA_re-assembly_contigs.fa_assembly.RAST.CDS.1849 and bin14_IDBA_re-assembly_contigs.fa_assembly.RAST.CDS.1004 and bin14_IDBA_re-assembly_contigs.fa_assembly.RAST.CDS.1004_mRNA. KEGG R03425; MetaNetX MNXR100067.
- H2O + O-Phospho-L-homoserine -> Phosphate + L-Threonine in the cytosol. O-phospho-L-homoserine phosphate-lyase (adding water;L-threonine-forming) (EC 4.2.99.2, 4.2.3.1), encoded by bin14_IDBA_re-assembly_contigs.fa_assembly.RAST.CDS.1651 and bin14_IDBA_re-assembly_contigs.fa_assembly.RAST.CDS.1651_mRNA. Rhea 10841, 10843; KEGG R01466; MetaNetX MNXR104846.
- L-Threonine -> NH3 + 2-Oxobutyrate in the cytosol. L-threonine ammonia-lyase (2-oxobutanoate-forming) (EC 4.3.1.19), encoded by bin14_IDBA_re-assembly_contigs.fa_assembly.RAST.CDS.1690_mRNA and bin14_IDBA_re-assembly_contigs.fa_assembly.RAST.CDS.1690. Rhea 22109, 22111; KEGG R00996; MetaNetX MNXR104714.
- NAD + 3-Phosphoglycerate <-> NADH + H+ + 3-Phosphonooxypyruvate in the cytosol. 3-Phospho-D-glycerate:NAD+ 2-oxidoreductase (EC 1.1.1.95), encoded by bin14_IDBA_re-assembly_contigs.fa_assembly.RAST.CDS.192_mRNA and bin14_IDBA_re-assembly_contigs.fa_assembly.RAST.CDS.192. Rhea 12644; KEGG R01513; MetaNetX MNXR102527, MNXR132639.
- 2-Oxoglutarate + phosphoserine <-> L-Glutamate + 3-Phosphonooxypyruvate in the cytosol. 3-Phosphoserine:2-oxoglutarate aminotransferase (EC 2.6.1.52), encoded by bin14_IDBA_re-assembly_contigs.fa_assembly.RAST.CDS.193_mRNA and bin14_IDBA_re-assembly_contigs.fa_assembly.RAST.CDS.193. Rhea 14332; KEGG R04173; MetaNetX MNXR103225.
- Acetyl-CoA + Glycine -> CoA + L-2-Amino-acetoacetate in the cytosol. Acetyl-CoA:glycine C-acetyltransferase (EC 2.3.1.29), encoded by bin14_IDBA_re-assembly_contigs.fa_assembly.RAST.CDS.1156_mRNA and bin14_IDBA_re-assembly_contigs.fa_assembly.RAST.CDS.1156. Rhea 20739; KEGG R00371; MetaNetX MNXR100313.
- NADH + H+ + L-2-Amino-acetoacetate -> NAD + L-Threonine in the cytosol. L-Threonine:NAD+ oxidoreductase (EC 1.1.1.103), no gene assigned. Rhea 13164, 13162; KEGG R01465; MetaNetX MNXR103402.

Subsystem: Glycine, serine and threonine metabolism